One subsystem of AGORA2 Staphylococcus aureus subsp aureus C427, a genome-scale metabolic model of Staphylococcus aureus subsp aureus C427, version 2.01: 4 reactions and 3 genes.

1. Aminobutyraldehyde Dehydrogenase, EC 1.2.1.-, 1.2.1.19, 1.2.1.3
   4-Aminobutanal + H2O + NAD+ => 4-Aminobutanoate + 2 H+ + NADH  (cytosol)
   Genes: SASG_RS12390 or SASG_RS13465
   Rhea 19108; KEGG R02549; MetaNetX MNXR95191

2. 4-Aminobutyraldehyde:nad[c]+ oxidoreductase, EC 1.2.1.3
   4-Aminobutanal + H2O + NADP+ <=> 4-Aminobutanoate + 2 H+ + NADPH  (cytosol)
   Genes: SASG_RS12390 or SASG_RS13465
   MetaNetX MNXR14923

3. Aspartate 1-Decarboxylase, EC 4.1.1.11, 4.1.1.15
   L-aspartate + H+ => beta-alanine + CO2  (cytosol)
   Genes: 585151.3.2587.peg
   Rhea 19500; KEGG R00489; MetaNetX MNXR96077

4. Beta-Aminopropion Aldehyde:NAD+ Oxidoreductase
   beta-Aminopropion aldehyde + H2O + NAD+ => beta-alanine + 2 H+ + NADH  (cytosol)
   Genes: SASG_RS13465 or SASG_RS12390
   MetaNetX MNXR95891

Subsystem: Beta-alanine metabolism